One subsystem of MegaModel for Pirellula_B from 4 members (ModelSEED/MicrobiomeNotebooks), a genome-scale metabolic model of an organism or community that the file does not name: 15 reactions and 11 genes.
The model file names no subsystems; reactions are grouped by the subsystem or pathway that their identifiers have in BiGG, VMH, KEGG or MetaCyc, so a group may be only a fragment of its pathway.

1. Acetyl-CoA:D-glucosamine-1-phosphate N-acetyltransferase, EC 2.3.1.157
   D-Glucosamine1-phosphate + Acetyl-CoA → N-Acetyl-D-glucosamine1-phosphate + CoA + H+  (cytosol)
   Genes: stroublescreek_2019_sw_WHONDRS-S19S_0089_B_bin.110.RAST.CDS.491 and stroublescreek_2019_sw_WHONDRS-S19S_0089_B_bin.110.RAST.CDS.491

2. UTP:N-acetyl-alpha-D-glucosamine-1-phosphate uridylyltransferase, EC 2.7.7.23
   UTP + N-Acetyl-D-glucosamine1-phosphate → PPi + UDP-N-acetylglucosamine  (cytosol)
   Genes: (stroublescreek_2019_sw_WHONDRS-S19S_0089_B_bin.110.RAST.CDS.491 and stroublescreek_2019_sw_WHONDRS-S19S_0089_B_bin.110.RAST.CDS.491) or stroublescreek_2019_sw_WHONDRS-S19S_0089_B_bin.110.RAST.CDS.2403

3. Phosphoenolpyruvate:UDP-N-acetyl-D-glucosamine 1-carboxyvinyl-transferase, EC 2.5.1.7
   UDP-N-acetylglucosamine + Phosphoenolpyruvate → Phosphate + UDP-N-acetylglucosamine enolpyruvate  (cytosol)

4. UDP-N-acetylmuramate:NADP+ oxidoreductase, EC 1.1.1.158, 1.3.1.98
   UDP-N-acetylglucosamine enolpyruvate + NADPH + H+ → NADP + UDP-MurNAc  (cytosol)

5. UDP-N-acetyl-D-glucosamine:NAD+ 6-oxidoreductase, EC 1.1.1.136
   H2O + 2 NAD + UDP-N-acetylglucosamine ⇌ UDP-N-acetyl-D-glucosaminouronate + 2 NADH + 3 H+  (cytosol)
   Genes: umpqua_2019_sw_WHONDRS-S19S_0079_A_bin.105.RAST.CDS.1458

6. UDP-N-acetyl-D-glucosamine 4-epimerase, EC 5.1.3.2, 5.1.3.7
   UDP-N-acetylglucosamine → UDP-N-acetyl-D-galactosamine  (cytosol)

7. UDP-N-acetyl-D-glucosamine 2-epimerase, EC 3.2.1.183, 5.1.3.14
   H2O + UDP-N-acetylglucosamine → UDP + N-Acetyl-D-mannosamine  (cytosol)

8. N-Acetylneuraminate pyruvate-lyase (N-acetyl-D-mannosamine-forming), EC 2.7.1.59, 4.1.3.3, 4.2.1.66
   Neu5Ac ⇌ N-Acetyl-D-mannosamine + Pyruvate  (cytosol)
   Genes: umpqua_2019_sw_WHONDRS-S19S_0079_A_bin.105.RAST.CDS.1335

9. N-acetyl-D-glucosamine 2-epimerase, EC 2.7.1.59, 5.1.3.8
   N-Acetyl-D-glucosamine ⇌ N-Acetyl-D-mannosamine  (cytosol)
   Genes: umpqua_2019_sw_WHONDRS-S19S_0079_A_bin.105.RAST.CDS.3014

10. D-Glucosamine 1-phosphate 1,6-phosphomutase, EC 5.4.2.10
   D-Glucosamine1-phosphate ⇌ D-Glucosamine phosphate  (cytosol)
   Genes: stroublescreek_2019_sw_WHONDRS-S19S_0089_B_bin.110.RAST.CDS.2787

11. D-glucosamine-6-phosphate aminohydrolase (ketol isomerizing), EC 3.5.99.6
   H2O + D-Glucosamine phosphate → D-fructose-6-phosphate + NH3  (cytosol)
   Genes: stroublescreek_2019_sw_WHONDRS-S19S_0089_B_bin.110.RAST.CDS.2793 or stroublescreek_2019_sw_WHONDRS-S19S_0089_B_bin.110.RAST.CDS.505

12. N-Acetyl-D-glucosamine-6-phosphate amidohydrolase, EC 3.5.1.25
   H2O + N-Acetyl-D-glucosamine 6-phosphate ⇌ Acetate + D-Glucosamine phosphate  (cytosol)
   Genes: umpqua_2019_sw_WHONDRS-S19S_0079_A_bin.105.RAST.CDS.1885

13. CDPglucose 4,6-hydro-lyase, EC 4.2.1.45
   CDP-glucose → CDP-4-dehydro-6-deoxy-D-glucose + H2O  (cytosol)
   Genes: umpqua_2019_sw_WHONDRS-S19S_0079_A_bin.105.RAST.CDS.2076

14. N-Acetyl-D-glucosamine 1-phosphate 1,6-phosphomutase, EC 5.4.2.3
   N-Acetyl-D-glucosamine 6-phosphate → N-Acetyl-D-glucosamine1-phosphate  (cytosol)

15. CDP-3,6-dideoxy-D-glucose 2-epimerase, EC 5.1.3.10
   CDPparatose ⇌ CDPtyvelose  (cytosol)
   Genes: altamaha_2019_sw_WHONDRS-S19S_0010_B_bin.62.RAST.CDS.2479

Subsystem: Amino sugar and nucleotide sugar metabolism